Phenylalanine, tyrosine and tryptophan biosynthesis in Leptospira interrogans serovar Icterohaemorrhagiae
Subsystem of 90062.4 (emmamglass/PATHGENN), a genome-scale metabolic model of Leptospira interrogans serovar Icterohaemorrhagiae. It holds 18 reactions and 20 genes.
The model file names no subsystems; reactions are grouped by the subsystem or pathway that their identifiers have in BiGG, VMH, KEGG or MetaCyc, so a group may be only a fragment of its pathway.
The model names genes by KEGG entries, such as lil:LB_123. These are probably homologs, not this organism's own genes.

reaction | equation | compartment | EC | gene rule | PMID
ATP:shikimate 3-phosphotransferase | Shikimate + ATP <-> 3-phosphoshikimate + ADP + H+ | cytosol | 2.7.1.71 | lil:LB_123 | -
3-Phosphoshikimate 1-Carboxyvinyltransferase | Phosphoenolpyruvate + 3-phosphoshikimate -> Phosphate + 5-O--1-Carboxyvinyl-3-phosphoshikimate | cytosol | 2.5.1.19 | een:BBD30_05545 or lic:LIC_12449 | -
Chorismate Synthase | 5-O--1-Carboxyvinyl-3-phosphoshikimate -> Phosphate + Chorismate | cytosol | 4.2.3.5 | lil:LA_0157 | -
Chorismate Mutase | Chorismate -> Prephenate | cytosol | 5.4.99.5 | lil:LA_1256 | -
Prephenate Dehydratase | Prephenate + H+ -> Phenylpyruvate + H2O + CO2 | cytosol | 4.2.1.51, 4.2.1.91 | fva:FV113G1_16900 or lil:LA_1256 or hfr:G5S34_23215 | -
Prephenate Dehydrogenase | NAD + Prephenate -> NADH + CO2 + p-hydroxyphenylpyruvate | cytosol | 1.3.1.12 | lil:LA_1257 | -
ANS | L-Glutamine + Chorismate -> Pyruvate + L-Glutamate + H+ + Anthranilate | cytosol | 4.1.3.27 | lil:LA_3629 or lic:LIC_10582 | -
ANPRT | Anthranilate + PRPP -> PPi + H+ + N-5-phosphoribosyl-anthranilate | cytosol | 2.4.2.18 | lil:LA_1140 | -
Pra Isomerase | N-5-phosphoribosyl-anthranilate <-> 1-(2-carboxyphenylamino)-1-deoxyribulose 5-phosphate | cytosol | 5.3.1.24 | lis:LIL_11897 | -
1-(2-Carboxyphenylamino)-1-deoxy-D-ribulose-5-phosphate | 1-(2-carboxyphenylamino)-1-deoxyribulose 5-phosphate + H+ -> Indoleglycerol phosphate + H2O + CO2 | cytosol | 4.1.1.48 | lil:LA_0840 | -
(1S,2R)-1-C-(Indol-3-Yl)Glycerol 3-Phosphate D-Glyceraldehyde-3-Phosphate-Lyase | Indoleglycerol phosphate <-> indol + Glyceraldehyde3-phosphate | cytosol | 4.1.2.8, 4.2.1.20 | lil:LA_3288 or lil:LA_3289 | -
L-Serine hydro-lyase (adding indoleglycerol-phosphate) | L-Serine + indol -> L-Tryptophan + H2O | cytosol | 4.2.1.122, 4.2.1.20 | lil:LA_3288 or lil:LA_3289 | -
Chorismate Pyruvate-Lyase (Amino-Accepting; Anthranilate-Forming) | NH3 + Chorismate -> H2O + Pyruvate + H+ + Anthranilate | cytosol | 4.1.3.27 | lil:LA_3629 or lic:LIC_10582 | -
L-Arogenate hydro-lyase (decarboxylating) | Pretyrosine + H+ -> L-Phenylalanine + H2O + CO2 | cytosol | 4.2.1.51, 4.2.1.91 | fva:FV113G1_16900 or lil:LA_1256 or hfr:G5S34_23215 | -
Shikimate 5-Dehydrogenase | NADP + Shikimate <-> NADPH + H+ + 3-Dehydroshikimate | cytosol | 1.1.1.25, 1.1.1.282 | puv:PUV_21100 or lil:LA_0638 | -
3-DEHYDROQUINATE-DEHYDRATASE-RXN | 5-Dehydroquinate <-> 3-Dehydroshikimate + H2O | cytosol | 4.2.1.10 | puv:PUV_21100 or lic:LIC_10039 | -
Dahpsyn-Rxn.N | H2O + Phosphoenolpyruvate + D-Erythrose4-phosphate -> Phosphate + DAHP | cytosol | 2.5.1.54, 4.1.2.15 | lic:LIC_13162 | -
3-Dehydroquinate-Synthase-Rxn.D | DAHP -> 5-Dehydroquinate + Phosphate | cytosol | 4.2.3.4 | lil:LB_086 | -

Genes: lil:LB_123, fva:FV113G1_16900, lil:LA_1256, hfr:G5S34_23215, lil:LB_086, puv:PUV_21100, lic:LIC_10039, lil:LA_0638, lil:LA_1257, lil:LA_0157, lil:LA_0840, lis:LIL_11897, lil:LA_1140, lil:LA_3629, lic:LIC_10582, lil:LA_3288, lil:LA_3289, lic:LIC_13162, een:BBD30_05545, lic:LIC_12449